Gut microbiome atlas model msp_0924, a genome-scale metabolic model of Methanobrevibacter smithii 2 (metagenomic species pangenome msp_0924): subsystems with one or two reactions
The model file names no subsystems; reactions are grouped by the subsystem or pathway that their identifiers have in BiGG, VMH, KEGG or MetaCyc, so a group may be only a fragment of its pathway.

(aminomethyl)phosphonate degradation
1. Pyrophosphate phosphohydrolase (rxn00001), EC 3.6.1.1
   H2O + PPi => 2 Phosphate + 2 H+  (cytosol)

2'-deoxymugineic acid phytosiderophore biosynthesis
1. S-adenosyl-L-methionine:S-adenosyl-L-methionine (rxn00055), EC 2.5.1.43
   3 S-Adenosyl-L-methionine => 4 H+ + 3 5-Methylthioadenosine + Nicotianamine  (cytosol)

pyruvate fermentation to acetate and lactate I
1. pyruvate:NAD+ 2-oxidoreductase (CoA-acetylating) (rxn00154), EC 1.2.4.1, 1.8.1.4, 2.3.1.12, 1.2.1.51
   NAD + CoA + Pyruvate => NADH + CO2 + Acetyl-CoA  (cytosol)

Fatty Acid Degradation
1. Acetyl-CoA:acetyl-CoA C-acetyltransferase (rxn00178), EC 2.3.1.16, 2.3.1.9
   CoA + Acetoacetyl-CoA => 2 Acetyl-CoA  (cytosol)
2. primary_alcohol:NAD+ oxidoreductase (rxn05871), EC 1.1.1.1, 1.1.1.71
   NADH + H+ + RCHO => NAD + 1-Alcohol  (cytosol)

superoxide radicals degradation
1. Superoxide:superoxide oxidoreductase (rxn00206), EC 1.15.1.1
   2 O2- => O2 + H2O2  (cytosol)

Lysine degradation
1. L-Lysine carboxy-lyase (rxn00322), EC 4.1.1.18
   L-Lysine + H+ => CO2 + Cadaverine  (cytosol)
2. 5,10-Methylenetetrahydrofolate:glycine hydroxymethyltransferase (rxn02351), EC 2.1.2.1, 4.1.2.-
   Glycine + 4-Trimethylammoniobutanal <=> 3-Hydroxy-N6,N6,N6-trimethyl-L-lysine  (cytosol)

beta-Alanine metabolism
1. L-Aspartate 1-carboxy-lyase (rxn00346), EC 4.1.1.11, 4.1.1.15
   L-Aspartate + H+ => CO2 + beta-Alanine  (cytosol)

S-methyl-5-thio-alpha-D-ribose 1-phosphate degradation II
1. O-Acetyl-L-homoserine acetate-lyase (adding methanethiol) (rxn00453), EC 2.5.1.49, 4.2.99.10
   MTTL + O-Acetyl-L-homoserine => Acetate + L-Methionine + H+  (cytosol)

beta-alanine biosynthesis II
1. Propanoate:CoA ligase (AMP-forming) (rxn00674), EC 6.2.1.17, 6.2.1.1
   ATP + CoA + H+ + Propionate => PPi + AMP + Propionyl-CoA  (cytosol)

D-Alanine metabolism
1. D-AlanineD-Alanine ligase (ADP-forming) (rxn00851), EC 6.3.2.4
   ATP + 2 D-Alanine => ADP + Phosphate + H+ + Ala-Ala  (cytosol)
2. D-Alanine:poly(ribitol phosphate) ligase (AMP-forming) (rxn06227), EC 6.1.1.13
   ATP + D-Alanine + (Ribitol phosphate)n <=> PPi + AMP + O-D-Alanyl-poly(ribitol phosphate)  (cytosol)

Fatty acid elongation
1. Acetyl-CoA:acetyl-CoA C-acetyltransferase (rxn00874), EC 2.3.1.9, 2.3.1.16
   CoA + 3-Oxohexanoyl-CoA => Acetyl-CoA + Butyryl-CoA  (cytosol)

sedoheptulose bisphosphate bypass
1. ATP:Sedoheptulose 7-phosphate 1-phosphotransferase (rxn01343), EC 2.7.1.11
   ATP + Sedoheptulose7-phosphate => ADP + Sedoheptulose 1,7-bisphosphate  (cytosol)

Synthesis and degradation of ketone bodies
1. (S)-3-Hydroxy-3-methylglutaryl-CoA acetoacetyl-CoA-lyase (rxn01454), EC 2.3.3.10, 4.1.3.5
   H2O + Acetyl-CoA + Acetoacetyl-CoA => CoA + H+ + HMG-CoA  (cytosol)

Retinol metabolism
1. Retinol:NAD+ oxidoreductase (rxn01530), EC 1.1.1.105, 1.1.1.1
   NADH + H+ + Retinal => NAD + Retinol  (cytosol)

C5-Branched dibasic acid metabolism
1. cis-Aconitate carboxy-lyase (rxn01605), EC 4.1.1.6
   H+ + cis-Aconitate => CO2 + Itaconate  (cytosol)
2. Itaconate:CoA ligase (ADP-forming) (rxn01731), EC 6.2.1.5
   ATP + CoA + Itaconate <=> ADP + Phosphate + Itaconyl-CoA  (cytosol)

L-lysine biosynthesis I
1. L-Aspartate-4-semialdehyde hydro-lyase (adding pyruvate and (rxn01644), EC 4.2.1.52
   Pyruvate + L-Aspartate4-semialdehyde => 2 H2O + H+ + Dihydrodipicolinate  (cytosol)

Taurine and hypotaurine metabolism
1. rxn01758
   H2O + NAD + 3-Sulfinoalanine => NADH + H+ + L-Cysteate  (cytosol)

Cyanoamino acid metabolism
1. amygdalin beta-glucosidase (rxn02139), EC 3.2.1.117
   H2O + (R)-Amygdalin => D-Glucose + (R)-Prunasin  (cytosol)
2. (R)-Prunasin beta-D-glucohydrolase (rxn01860), EC 3.2.1.118
   H2O + (R)-Prunasin => D-Glucose + Mandelonitrile  (cytosol)

Phosphonate and phosphinate metabolism
1. CTP:choline-phosphate cytidylyltransferase (rxn01885), EC 2.7.7.15
   CTP + H+ + 2-Trimethylaminoethylphosphonate <=> PPi + CMP-2-trimethylaminoethylphosphonate  (cytosol)

cyclic 2,3-bisphosphoglycerate biosynthesis
1. 2-phosphoglycerate kinase (rxn01926), EC 2.7.2.-
   ATP + 2-Phospho-D-glycerate => ADP + DPG  (cytosol)

D-Glutamine and D-glutamate metabolism
1. UDP-N-acetylmuramate:L-alanine ligase (ADP-forming) (rxn02286), EC 6.3.2.8
   ATP + L-Alanine + UDP-MurNAc => ADP + Phosphate + H+ + UDP-N-acetylmuramoyl-L-alanine  (cytosol)
2. UDP-N-acetylmuramoyl-L-alanine:D-glutamate ligase(ADP-forming) (rxn02008), EC 6.3.2.9
   ATP + D-Glutamate + UDP-N-acetylmuramoyl-L-alanine => ADP + Phosphate + H+ + UDP-N-acetylmuramoyl-L-alanyl-D-glutamate  (cytosol)

phenylmercury acetate degradation
1. Hg:NADP+ oxidoreductase (rxn02021), EC 1.16.1.1
   NADP + Hg => NADPH + H+ + Hg2+  (cytosol)

superpathway of seleno-compound metabolism
1. O3-Acetyl-L-serine acetate-lyase (adding hydrogen sulfide) (rxn02571), EC 2.5.1.47
   O-Acetyl-L-serine + Selenide <=> Acetate + H+ + Selenocysteine  (cytosol)

lactose degradation II
1. 3-Ketolactose galactohydrolase (rxn03273), EC 3.2.1.23
   H2O + 3-Ketolactose => beta-D-Glucose + 3-Keto-beta-D-galactose  (cytosol)

Caprolactam degradation
1. 6-Hydroxyhexanoate:NADP+ oxidoreductase (rxn03546), EC 1.1.1.2
   NADPH + H+ + 6-Oxohexanoate => NADP + 6-Hydroxyhexanoate  (cytosol)

acetyl-CoA fermentation to butanoate II
1. (S)-3-Hydroxybutanoyl-CoA:NADP+ oxidoreductase (rxn03861), EC 1.1.1.157
   NADPH + H+ + Acetoacetyl-CoA => NADP + 3-Hydroxybutanoyl-CoA  (cytosol)

Butirosin and neomycin biosynthesis
1. FMNH2:NAD+ oxidoreductase (rxn03974), EC 1.5.1.29
   NADH + FMN + H+ => NAD + FMNH2  (cytosol)
2. FMNH2:NADP+ oxidoreductase (rxn03975), EC 1.5.1.29
   NADPH + FMN + H+ => NADP + FMNH2  (cytosol)

Bisphenol degradation
1. aryl-ester hydrolase (rxn04702), EC 3.1.1.2
   Acetate + Quinol => H2O + 4-Hydroxyphenylacetate  (cytosol)

Naphthalene degradation
1. alcohol:NAD+ oxidoreductase (rxn04726), EC 1.1.1.1
   NADH + H+ + 1-Naphthaldehyde => NAD + 1-Naphthalenemethanol  (cytosol)
2. alcohol:NAD+ oxidoreductase (rxn04736), EC 1.1.1.1
   NADH + H+ + 2-Naphthaldehyde => NAD + (2-Naphthyl)methanol  (cytosol)

superpathway of purine nucleotides de novo biosynthesis II
1. glycinamide ribonucleotide transformylase (rxn04783), EC 2.1.2.-
   ATP + Formate + GAR => ADP + Phosphate + H+ + N-Formyl-GAR  (cytosol)

Metabolism of xenobiotics by cytochrome P450
1. 1,2-Dihydronaphthalene-1,2-diol dehydrogenase (rxn04822), EC 1.3.1.20
   NADP + 1,2-Dihydronaphthalene-1,2-diol => NADPH + H+ + 1,2-Naphthalenediol  (cytosol)
2. Trichloroethanol:NAD+ oxidoreductase (rxn04908), EC 1.1.1.1
   NADH + H+ + Chloral hydrate => H2O + NAD + Trichloroethanol  (cytosol)

adenosylcobalamin biosynthesis II (aerobic)
1. S-adenosyl-L-methionine:precorrin-1 C-methyltransferase (rxn05006), EC 2.1.1.107
   S-Adenosyl-homocysteine + H+ + Precorrin 2 => S-Adenosyl-L-methionine + Precorrin 1  (cytosol)
2. S-adenosyl-L-methionine:uroporphyrinogen-III C-methyltransferase (rxn05005), EC 2.1.1.107
   S-Adenosyl-homocysteine + H+ + Precorrin 1 => S-Adenosyl-L-methionine + UroporphyrinogenIII  (cytosol)

long-chain fatty acid activation
1. fatty-acid--CoA ligase (tetradecanoate) (rxn05736), EC 6.2.1.3
   ATP + CoA + H+ + Myristic acid => PPi + AMP + Myristoyl-CoA  (cytosol)

hydrogen oxidation II (aerobic, NAD)
1. Hydrogen:NAD+ oxidoreductase (rxn05887), EC 1.12.1.2
   NAD + H2 => NADH + H+  (cytosol)

N-Glycan biosynthesis
1. GDPmannose:dolichyl-phosphate O-beta-D-mannosyltransferase (rxn05918), EC 2.4.1.83
   GDP-mannose + Dolichyl phosphate <=> GDP + Dolichyl phosphate D-mannose  (cytosol)

Inositol phosphate metabolism
1. 1-Phosphatidyl-D-myo-inositol inositolphosphohydrolase (rxn06362), EC 3.1.4.3, 4.6.1.13
   H2O + 1-Phosphatidyl-myo-inositol => Inositol 1-phosphate + 1,2-Diacyl-sn-glycerol  (cytosol)

Glycosphingolipid biosynthesis - ganglio series
1. N-Acetyl-D-galactosaminyl-(N-acetylneuraminyl)-D-galactosyl-D- (rxn06737), EC 3.2.1.52
   H2O + GM2 => N-Acetyl-D-chondrosamine + GM3  (cytosol)

Penicillin and cephalosporin biosynthesis
1. Penicillin hydrolase (rxn07099), EC 3.5.2.6
   H2O + Penam => H+ + Penicilloic acid  (cytosol)

hydrogen oxidation III (anaerobic, NADP)
1. hydrogen:NADP+ oxidoreductase (rxn07200), EC 1.12.1.2
   NADP + H2 => NADPH + H+  (cytosol)

Ether lipid metabolism
1. Plasmenylethanolamine ethanolamine phosphohydrolase (rxn07258), EC 3.1.4.3
   H2O + H+ + Plasmenylethanolamine => Phosphoethanolamine + 1-Alkenyl-2-acylglycerol  (cytosol)

hypusine biosynthesis
1. rxn07308, EC 2.5.1.46
   NADH + 2 H+ + Dehydrospermidine => NAD + Spermidine  (cytosol)

UREA CYCLE
1. rxn07456, EC 6.3.5.5
   2 ATP + NH3 + H2CO3 => 2 ADP + Phosphate + H+ + Carbamoylphosphate  (cytosol)

Ascorbate and aldarate metabolism
1. L-ascorbate 6-phosphate lactonase (rxn07492), EC 3.1.1.-
   H2O + L-Ascorbate 6-phosphate => 3-keto-L-gulonate-6-phosphate  (cytosol)

Biosynthesis of unsaturated fatty acids
1. rxn07573, EC 1.1.1.-
   NADPH + H+ + 3-Oxostearoyl-CoA => NADP + 3-Hydroxystearoyl-CoA  (cytosol)

superpathway of cytosolic glycolysis (plants), pyruvate dehydrogenase and TCA cycle
1. 2-Oxogluterate dehydrogenase (rxn08094), EC 1.2.4.2, 1.8.1.4, 2.3.1.61
   NAD + CoA + 2-Oxoglutarate => NADH + CO2 + Succinyl-CoA  (cytosol)

superpathway of branched chain amino acid biosynthesis
1. ketol-acid reductoisomerase (2-Acetolactate) (rxn08764), EC 1.1.1.86
   NADPH + H+ + 2-Aceto-2-hydroxybutanoate => NADP + 2,3-Dihydroxy-3-methylvalerate  (cytosol)

Lipoic acid metabolism
1. protein N6-(octanoyl)lysine:sulfur sulfurtransferase (rxn14033), EC 2.8.1.8
   2 S-Adenosyl-L-methionine + 2 S + Protein N6-(octanoyl)lysine => 2 L-Methionine + 2 5'-Deoxyadenosine + Protein N6-(lipoyl)lysine  (cytosol)

sulfide oxidation III (persulfide dioxygenase)
1. S-sulfanylglutathione:oxygen oxidoreductase (rxn14050), EC 1.13.11.18
   H2O + O2 + S-Sulfanylglutathione => GSH + Sulfite  (cytosol)

ATP biosynthesis
1. ATP synthase (four protons for one ATP) (periplasm) (rxn08173), EC 3.6.3.14, 7.1.2.2
   ADP [cytosol] + Phosphate [cytosol] + 4 H+ [extracellularC] => H2O [cytosol] + ATP [cytosol] + 3 H+ [cytosol]

L-leucine degradation I
1. 4-Methyl-2-oxopentanoate:NAD+ oxidoreductase (rxn01207_1), EC 1.2.1.25
   ADP + Phosphate + Isovaleryl-CoA => ATP + CoA + Isovaleric acid  (cytosol)